Path2Models BMID000000141183: Biotin metabolism
Organism: Francisella sp. (strain TX077308)
17 reactions and 19 genes.
The model assigns no subsystems; reactions are grouped by the KEGG pathway of their KEGG reaction, so a group may be only a fragment of its pathway. Arrows are two-way because the pipeline did not curate directions.

1. Biotinyl-5'-AMP:apo-[carboxylase] ligase (AMP-forming), EC 6.3.4.10, 6.3.4.11, 6.3.4.15, 6.3.4.9
   H(+) + AMP + Holo-[carboxylase] ⇌ biotinyl-5'-AMP + Apo-[carboxylase]  (intracellular)
   Genes: F7308_1313 or F7308_1772

2. biotin:CoA ligase (AMP-forming), EC 6.2.1.11, 6.3.4.10, 6.3.4.11, 6.3.4.15, 6.3.4.9
   H(+) + ATP + biotin ⇌ diphosphate(3-) + biotinyl-5'-AMP  (intracellular)
   Genes: F7308_1313 or F7308_1772

3. 6-Carboxyhyxanoate:CoA ligase (AMP-forming), EC 6.2.1.14
   diphosphate(3-) + AMP + pimeloyl-CoA(5-) ⇌ CoA + pimelate(2-) + ATP  (intracellular)
   Genes: MetaCyc_GHZ6_764_MONOMER

4. 7,8-Diaminononanoate:carbon-dioxide cyclo-ligase, EC 6.3.3.3
   3 H(+) + dethiobiotin(1-) + ADP + phosphate ⇌ 7,8-diaminononanoate cation + CO(2) + ATP  (intracellular)
   Genes: F7308_1314 or MetaCyc_GHZ6_1349_MONOMER

5. 6-Carboxyhexanoyl-CoA:L-alanine C-carboxyhexanoyltransferase (decarboxylating), EC 2.3.1.47
   H(+) + L-alanine zwitterion + pimeloyl-CoA(5-) ⇌ 8-amino-7-oxononanoic acid zwitterion + CoA + CO(2)  (intracellular)
   Genes: F7308_1316 or MetaCyc_GHZ6_764_MONOMER or MetaCyc_GHZ6_1351_MONOMER

6. S-Adenosyl-L-methionine:8-amino-7-oxononanoate aminotransferase, EC 2.6.1.62
   8-amino-7-oxononanoic acid zwitterion + S-adenosyl-L-methionine ⇌ 7,8-diaminononanoate cation + S-adenosyl-4-methylthio-2-oxobutanoate  (intracellular)
   Genes: F7308_1318 or MetaCyc_GHZ6_1353_MONOMER or MetaCyc_GHZ6_1701_MONOMER

7. RXN-11484.c, EC 2.3.1.47
   8-amino-7-oxononanoic acid zwitterion + CO(2) + holo-[acyl-carrier protein] ⇌ Pimelyl-[acyl-carrier protein] + L-alanine zwitterion  (intracellular)
   Genes: F7308_1316

8. glutaryl-[acp]-methyl-ester:malonyl-[acyl-carrier protein] C-acyltransferase (decarboxylating), EC 2.3.1.179, 2.3.1.41
   CO(2) + holo-[acyl-carrier protein] + 3-Ketopimeloyl-[acp] methyl ester ⇌ carboxyacetyl-[acyl-carrier protein] + Glutaryl-[acp] methyl ester  (intracellular)
   Genes: F7308_0687 or F7308_0690 or F7308_0985

9. glutaryl-[acp]-methyl-ester:NADP+ oxidoreductase, EC 1.3.1.10
   H(+) + NADPH + Enoylglutaryl-[acp] methyl ester ⇌ NADP(+) + Glutaryl-[acp] methyl ester  (intracellular)
   Genes: F7308_1102

10. 3-hydroxyglutaryl-[acp]-methyl-ester:NADP+ oxidoreductase, EC 1.1.1.100
   H(+) + NADPH + 3-Ketoglutaryl-[acp] methyl ester ⇌ NADP(+) + 3-Hydroxyglutaryl-[acp] methyl ester  (intracellular)
   Genes: F7308_0689 or F7308_0987

11. 3-hydroxyglutaryl-[acp]-methyl-ester hydro-lyase, EC 4.2.1.59
   H2O + Enoylglutaryl-[acp] methyl ester ⇌ 3-Hydroxyglutaryl-[acp] methyl ester  (intracellular)
   Genes: F7308_0795

12. 3-hydroxypimeloyl-[acp]-methyl-ester:NADP+ oxidoreductase, EC 1.1.1.100
   H(+) + NADPH + 3-Ketopimeloyl-[acp] methyl ester ⇌ NADP(+) + 3-Hydroxypimeloyl-[acp] methyl ester  (intracellular)
   Genes: F7308_0689 or F7308_0987

13. 3-hydroxypimeloyl-[acp]-methyl-ester hydro-lyase, EC 4.2.1.59
   H2O + Enoylpimeloyl-[acp] methyl ester ⇌ 3-Hydroxypimeloyl-[acp] methyl ester  (intracellular)
   Genes: F7308_0795

14. pimelyl-[acyl-carrier protein]-methyl-ester:NADP+ oxidoreductase, EC 1.3.1.10
   H(+) + NADPH + Enoylpimeloyl-[acp] methyl ester ⇌ Pimelyl-[acyl-carrier protein] methyl ester + NADP(+)  (intracellular)
   Genes: F7308_1102

15. S-adenosyl-L-methionine:malonyl-CoA O-methyltransferase, EC 2.1.1.197
   H(+) + S-adenosyl-L-homocysteine + Malonyl-[acp] methyl ester ⇌ S-adenosyl-L-methionine + carboxyacetyl-[acyl-carrier protein]  (intracellular)
   Genes: F7308_1315

16. dethiobiotin:sulfur sulfurtransferase, EC 2.8.1.6
   2 H(+) + dethiobiotin(1-) + 2 S-adenosyl-L-methionine + 2 e(-) + a sulfur acceptor ⇌ biotin + 2 5'-deoxyadenosine + 2 L-methionine zwitterion  (intracellular)
   Genes: F7308_1317

17. malonyl-[acyl-carrier protein]-methyl-ester:malonyl-[acyl-carrier protein] C-acyltransferase, EC 2.3.1.179, 2.3.1.41
   CO(2) + holo-[acyl-carrier protein] + 3-Ketoglutaryl-[acp] methyl ester ⇌ carboxyacetyl-[acyl-carrier protein] + Malonyl-[acp] methyl ester  (intracellular)
   Genes: F7308_0687 or F7308_0690 or F7308_0985